MJR8396C (wtscott31/megasphaera-mjr8396c-gem): fatty acid salvage
Organism: an organism or community that the file does not name
58 reactions and 11 genes.

1. Succinyl-CoA:acetyl-CoA C-acyltransferase, EC 2.3.1.16, 2.3.1.9
   CoA + 3-Oxoadipyl-CoA → Acetyl-CoA + Succinyl-CoA  (cytosol)
   Genes: KQ958188_1_35 or KQ958188_1_36

2. acetyl-CoA:propanoyl-CoA 2-C-acetyltransferase, EC 2.3.1.16, 2.3.1.9
   Acetyl-CoA + Propionyl-CoA ⇌ CoA + 2-Methylacetoacetyl-CoA  (cytosol)
   Genes: KQ958188_1_35 or KQ958188_1_36

3. butanoyl-CoA:acetyl-CoA C-butanoyltransferase, EC 2.3.1.16, 2.3.1.9
   Acetyl-CoA + Butyryl-CoA ⇌ CoA + 3-Oxohexanoyl-CoA  (cytosol)
   Genes: KQ958188_1_35 or KQ958188_1_36

4. (S)-Hydroxyhexanoyl-CoA:NAD+ oxidoreductase, EC 1.1.1.35
   NAD + (S)-Hydroxyhexanoyl-CoA ⇌ H+ + NADH + 3-Oxohexanoyl-CoA  (cytosol)
   Genes: KQ958153_1_22

5. Octanoyl-CoA:acetyl-CoA C-acyltransferase, EC 2.3.1.16, 2.3.1.9
   Acetyl-CoA + Octanoyl-CoA ⇌ CoA + 3-Oxodecanoyl-CoA  (cytosol)
   Genes: KQ958188_1_35 or KQ958188_1_36

6. (S)-Hydroxydecanoyl-CoA:NAD+ oxidoreductase, EC 1.1.1.35
   NAD + (S)-Hydroxydecanoyl-CoA ⇌ H+ + NADH + 3-Oxodecanoyl-CoA  (cytosol)
   Genes: KQ958153_1_22

7. myristoyl-CoA:acetylCoA C-myristoyltransferase, EC 2.3.1.16, 2.3.1.9
   Acetyl-CoA + Myristoyl-CoA ⇌ CoA + 3-Oxopalmitoyl-CoA  (cytosol)
   Genes: KQ958188_1_35 or KQ958188_1_36

8. (S)-3-Hydroxyhexadecanoyl-CoA:NAD+ oxidoreductase, EC 1.1.1.35
   NAD + (S)-3-Hydroxyhexadecanoyl-CoA ⇌ H+ + NADH + 3-Oxopalmitoyl-CoA  (cytosol)
   Genes: KQ958153_1_22

9. Decanoyl-CoA:acetyl-CoA C-acyltransferase, EC 2.3.1.16, 2.3.1.9
   Acetyl-CoA + Decanoyl-CoA ⇌ CoA + 3-Oxododecanoyl-CoA  (cytosol)
   Genes: KQ958188_1_35 or KQ958188_1_36

10. (S)-3-Hydroxydodecanoyl-CoA:NAD+ oxidoreductase, EC 1.1.1.35
   NAD + (S)-3-Hydroxydodecanoyl-CoA ⇌ H+ + NADH + 3-Oxododecanoyl-CoA  (cytosol)
   Genes: KQ958153_1_22

11. Hexanoyl-CoA:acetyl-CoA C-acyltransferase, EC 2.3.1.16, 2.3.1.9
   Acetyl-CoA + Hexanoyl-CoA ⇌ CoA + 3-Oxooctanoyl-CoA  (cytosol)
   Genes: KQ958188_1_35 or KQ958188_1_36

12. (S)-Hydroxyoctanoyl-CoA:NAD+ oxidoreductase, EC 1.1.1.35
   NAD + (S)-Hydroxyoctanoyl-CoA ⇌ H+ + NADH + 3-Oxooctanoyl-CoA  (cytosol)
   Genes: KQ958153_1_22

13. rxn03796, EC 2.3.1.16, 2.3.1.9
   CoA + Benzoyl acetyl-CoA ⇌ H+ + Acetyl-CoA + Benzoyl-CoA  (cytosol)
   Genes: KQ958188_1_35 or KQ958188_1_36

14. Acyl-CoA:acetyl-CoA C-acyltransferase, EC 2.3.1.16, 2.3.1.9
   Acetyl-CoA + Acyl-CoA ⇌ CoA + 3-Oxoacyl-CoA  (cytosol)
   Genes: KQ958188_1_35 or KQ958188_1_36

15. (3S)-3-Hydroxyacyl-CoA:NAD+ oxidoreductase, EC 1.1.1.35
   NAD + (S)-3-Hydroxyacyl-CoA ⇌ H+ + NADH + 3-Oxoacyl-CoA  (cytosol)
   Genes: KQ958153_1_22

16. Lauroyl-CoA:acetyl-CoA C-acyltransferase, EC 2.3.1.16, 2.3.1.9
   Acetyl-CoA + Lauroyl-CoA ⇌ CoA + 3-Oxotetradecanoyl-CoA  (cytosol)
   Genes: KQ958188_1_35 or KQ958188_1_36

17. (S)-3-Hydroxytetradecanoyl-CoA:NAD+ oxidoreductase, EC 1.1.1.35
   H+ + NADH + 3-Oxotetradecanoyl-CoA → NAD + (S)-3-Hydroxytetradecanoyl-CoA  (cytosol)
   Genes: KQ958153_1_22

18. (S)-3-Hydroxytetradecanoyl-CoA hydro-lyase, EC 4.2.1.74
   (S)-3-Hydroxytetradecanoyl-CoA ⇌ H2O + (2E)-Tetradecenoyl-CoA  (cytosol)
   Genes: KQ958153_1_23

19. Tetradecanoyl-CoA:(acceptor) 2,3-oxidoreductase, EC 1.3.8.7
   H+ + FAD + Myristoyl-CoA ⇌ FADH2 + (2E)-Tetradecenoyl-CoA  (cytosol)
   Genes: KQ958147_1_32 or KQ958153_1_54 or KQ958179_1_44 or KQ958192_1_5 or KQ958207_1_70 or KQ958209_1_24 or KQ958210_1_46

20. rxn07681, EC 2.3.1.16, 2.3.1.9
   Acetyl-CoA + OPC6-CoA ⇌ CoA + 3-Oxo-OPC8-CoA  (cytosol)
   Genes: KQ958188_1_35 or KQ958188_1_36

21. rxn07680, EC 1.1.1.35
   NAD + 3-Hydroxy-OPC8-CoA ⇌ H+ + NADH + 3-Oxo-OPC8-CoA  (cytosol)
   Genes: KQ958153_1_22

22. rxn07685, EC 2.3.1.16, 2.3.1.9
   Acetyl-CoA + OPC4-CoA ⇌ CoA + 3-Oxo-OPC6-CoA  (cytosol)
   Genes: KQ958188_1_35 or KQ958188_1_36

23. rxn07684, EC 1.1.1.35
   NAD + 3-Hydroxy-OPC6-CoA ⇌ H+ + NADH + 3-Oxo-OPC6-CoA  (cytosol)
   Genes: KQ958153_1_22

24. rxn07689, EC 2.3.1.16, 2.3.1.9
   Acetyl-CoA + (+)-7-Isojasmonic acid CoA ⇌ CoA + 3-Oxo-OPC4-CoA  (cytosol)
   Genes: KQ958188_1_35 or KQ958188_1_36

25. rxn07688, EC 1.1.1.35
   NAD + 3-Hydroxy-OPC4-CoA ⇌ H+ + NADH + 3-Oxo-OPC4-CoA  (cytosol)
   Genes: KQ958153_1_22

26. rxn07727, EC 2.3.1.16, 2.3.1.9
   Acetyl-CoA + (4Z,7Z,10Z,13Z,16Z,19Z)-Docosahexaenoyl-CoA ⇌ CoA + (6Z,9Z,12Z,15Z,18Z,21Z)-3-Oxotetracosahexa-6,9,12,15,18,21-enoyl-CoA  (cytosol)
   Genes: KQ958188_1_35 or KQ958188_1_36

27. rxn07743, EC 2.3.1.16, 2.3.1.9
   Acetyl-CoA + (4Z,7Z,10Z,13Z,16Z)-Docosapentaenoyl-CoA ⇌ CoA + (6Z,9Z,12Z,15Z,18Z)-3-Oxotetracosapenta-6,9,12,15,18-enoyl-CoA  (cytosol)
   Genes: KQ958188_1_35 or KQ958188_1_36

28. 7-methyl-3-oxo-6-octenoyl-CoA:acetyl-CoA C-acyltransferase, EC 2.3.1.16, 2.3.1.9
   CoA + 7-Methyl-3-oxo-6-octenoyl-CoA ⇌ Acetyl-CoA + 5-Methylhex-4-enoyl-CoA  (cytosol)
   Genes: KQ958188_1_35 or KQ958188_1_36

29. 3-methylcrotonyl-CoA:acetyl-CoA C-acyltransferase, EC 2.3.1.16, 2.3.1.9
   CoA + 5-Methyl-3-oxo-4-hexenoyl-CoA ⇌ H+ + Acetyl-CoA + Dimethylacryloyl-CoA  (cytosol)
   Genes: KQ958188_1_35 or KQ958188_1_36

30. (S)-3-Hydroxybutanoyl-CoA:NAD+ oxidoreductase, EC 1.1.1.35
   NAD + (S)-3-Hydroxybutyryl-CoA ⇌ H+ + NADH + Acetoacetyl-CoA  (cytosol)
   Genes: KQ958153_1_22

31. Octanoyl-CoA:oxygen 2-oxidoreductase, EC 1.3.8.7
   H+ + FAD + Octanoyl-CoA ⇌ FADH2 + (2E)-Octenoyl-CoA  (cytosol)
   Genes: KQ958147_1_32 or KQ958153_1_54 or KQ958179_1_44 or KQ958192_1_5 or KQ958207_1_70 or KQ958209_1_24 or KQ958210_1_46

32. (S)-Hydroxyoctanoyl-CoA hydro-lyase, EC 4.2.1.74
   (S)-Hydroxyoctanoyl-CoA ⇌ H2O + (2E)-Octenoyl-CoA  (cytosol)
   Genes: KQ958153_1_23

33. Lauroyl-CoA:(acceptor) 2,3-oxidoreductase, EC 1.3.8.7
   H+ + FAD + Lauroyl-CoA ⇌ FADH2 + (2E)-Dodecenoyl-CoA  (cytosol)
   Genes: KQ958147_1_32 or KQ958153_1_54 or KQ958179_1_44 or KQ958192_1_5 or KQ958207_1_70 or KQ958209_1_24 or KQ958210_1_46

34. (S)-3-Hydroxydodecanoyl-CoA hydro-lyase, EC 4.2.1.74
   (S)-3-Hydroxydodecanoyl-CoA ⇌ H2O + (2E)-Dodecenoyl-CoA  (cytosol)
   Genes: KQ958153_1_23

35. 3-Methylbutanoyl-CoA:(acceptor) 2,3-oxidoreductase, EC 1.3.8.4
   H+ + FAD + Isovaleryl-CoA → FADH2 + Dimethylacryloyl-CoA  (cytosol)
   Genes: KQ958147_1_32 or KQ958153_1_54 or KQ958179_1_44 or KQ958192_1_5 or KQ958207_1_70 or KQ958209_1_24 or KQ958210_1_46

36. (S)-3-Hydroxyhexadecanoyl-CoA hydro-lyase, EC 4.2.1.74
   (S)-3-Hydroxyhexadecanoyl-CoA ⇌ H2O + (2E)-Hexadecenoyl-CoA  (cytosol)
   Genes: KQ958153_1_23

37. (S)-Hydroxydecanoyl-CoA hydro-lyase, EC 4.2.1.74
   (S)-Hydroxydecanoyl-CoA ⇌ H2O + (2E)-Decenoyl-CoA  (cytosol)
   Genes: KQ958153_1_23

38. Decanoyl-CoA:(acceptor) 2,3-oxidoreductase, EC 1.3.8.7
   H+ + FAD + Decanoyl-CoA ⇌ FADH2 + (2E)-Decenoyl-CoA  (cytosol)
   Genes: KQ958147_1_32 or KQ958153_1_54 or KQ958179_1_44 or KQ958192_1_5 or KQ958207_1_70 or KQ958209_1_24 or KQ958210_1_46

39. (S)-Hydroxyhexanoyl-CoA hydro-lyase, EC 4.2.1.74
   (S)-Hydroxyhexanoyl-CoA ⇌ H2O + (2E)-Hexenoyl-CoA  (cytosol)
   Genes: KQ958153_1_23

40. Hexanoyl-CoA:(acceptor) 2,3-oxidoreductase, EC 1.3.8.1
   H+ + FAD + Hexanoyl-CoA ⇌ FADH2 + (2E)-Hexenoyl-CoA  (cytosol)
   Genes: KQ958147_1_32 or KQ958153_1_54 or KQ958179_1_44 or KQ958192_1_5 or KQ958207_1_70 or KQ958209_1_24 or KQ958210_1_46

41. 3alpha,7alpha,24-trihydroxy-5beta-cholestanoyl-CoA:NAD+ oxidoreductase, EC 1.1.1.35
   NAD + 3alpha,7alpha,24-Trihydroxy-5beta-cholestanoyl-CoA ⇌ H+ + NADH + 3alpha,7alpha-Dihydroxy-5beta-24-oxocholestanoyl-CoA  (cytosol)
   Genes: KQ958153_1_22

42. acetyl-CoA C-acyltransferase, putative / 3-ketoacyl-CoA thiolase, putative, EC 2.3.1.16, 2.3.1.9
   CoA + 3alpha,7alpha-Dihydroxy-5beta-24-oxocholestanoyl-CoA → Propionyl-CoA + Chenodeoxyglycocholoyl-CoA  (cytosol)
   Genes: KQ958188_1_35 or KQ958188_1_36

43. Propanoyl-CoA:(acceptor) 2,3-oxidoreductase, EC 1.3.8.1
   2 H+ + FAD + Propionyl-CoA → Acrylyl-CoA + FADH2  (cytosol)
   Genes: KQ958147_1_32 or KQ958153_1_54 or KQ958179_1_44 or KQ958192_1_5 or KQ958207_1_70 or KQ958209_1_24 or KQ958210_1_46

44. Propanoyl-CoA:(acceptor) 2,3-oxidoreductase, EC 1.3.8.7
   2 H+ + Propionyl-CoA + Electron-transferring flavoprotein → Acrylyl-CoA + Reduced electron-transferring flavoprotein  (cytosol)
   Genes: KQ958147_1_32 or KQ958153_1_54 or KQ958179_1_44 or KQ958192_1_5 or KQ958207_1_70 or KQ958209_1_24 or KQ958210_1_46

45. 3alpha,7alpha,12alpha,24-tetrahydroxy-5beta-cholestanoyl-CoA:NAD+ oxidoreductase, EC 1.1.1.35
   NAD + 3alpha,7alpha,12alpha,24-Tetrahydroxy-5beta-cholestanoyl-CoA ⇌ H+ + NADH + 3alpha,7alpha,12alpha-Trihydroxy-5beta-24-oxocholestanoyl-CoA  (cytosol)
   Genes: KQ958153_1_22

46. 3alpha,7alpha,12alpha,24-tetrahydroxy-5beta-cholestanoyl-CoA:NAD+ oxidoreductase, EC 1.1.1.35
   NAD + (24R,25R)-3alpha,7alpha,12alpha,24-Tetrahydroxy-5beta-cholestan-26- oyl-CoA ⇌ H+ + NADH + 3alpha,7alpha,12alpha-Trihydroxy-5beta-24-oxocholestanoyl-CoA  (cytosol)
   Genes: KQ958153_1_22

47. (3S)-3-Hydroxyacyl-CoA:NAD+ oxidoreductase, EC 1.1.1.35
   NAD + (Hydroxymethylphenyl)succinyl-CoA ⇌ H+ + NADH + Benzoylsuccinyl-CoA  (cytosol)
   Genes: KQ958153_1_22

48. (S)-3-hydroxyacyl-CoA:NAD+ oxidoreductase, EC 1.1.1.157
   H+ + NADH + 3-Oxoadipyl-CoA → NAD + (3S)-3-Hydroxyadipyl-CoA  (cytosol)
   Genes: KQ958153_1_22

49. (3S)-3-Hydroxyacyl-CoA hydro-lyase, EC 4.2.1.74
   (S)-3-Hydroxyacyl-CoA ⇌ H2O + trans-2-Enoyl-CoA  (cytosol)
   Genes: KQ958153_1_23

50. rxn07679, EC 4.2.1.74
   3-Hydroxy-OPC8-CoA ⇌ H2O + trans-2-Enoyl-OPC8-CoA  (cytosol)
   Genes: KQ958153_1_23

51. rxn07683, EC 4.2.1.74
   3-Hydroxy-OPC6-CoA ⇌ H2O + trans-2-Enoyl-OPC6-CoA  (cytosol)
   Genes: KQ958153_1_23

52. rxn07687, EC 4.2.1.74
   3-Hydroxy-OPC4-CoA ⇌ H2O + trans-2-Enoyl-OPC4-CoA  (cytosol)
   Genes: KQ958153_1_23

53. 3-hydroxy-5-methylhex-4-enoyl-CoA:NAD+ oxidoreductase, EC 1.1.1.35
   NAD + 3-Hydroxy-5-methylhex-4-enoyl-CoA ⇌ H+ + NADH + 5-Methyl-3-oxo-4-hexenoyl-CoA  (cytosol)
   Genes: KQ958153_1_22

54. acyl-CoA dehydrogenase (octadecanoyl-CoA), EC 1.3.8.7
   2 H+ + FAD + strcoa → FADH2 + (2E)-Octadecenoyl-CoA  (cytosol)
   Genes: KQ958147_1_32 or KQ958153_1_54 or KQ958179_1_44 or KQ958192_1_5 or KQ958207_1_70 or KQ958209_1_24 or KQ958210_1_46

55. 3-hydroxyacyl-CoA dehydrogenase (3-oxooctadecanoyl-CoA), EC 1.1.1.35
   NAD + (S)-3-Hydroxyoctadecanoyl-CoA → H+ + NADH + 3-Oxostearoyl-CoA  (cytosol)
   Genes: KQ958153_1_22

56. 3-ketoacyl-CoA thiolase, EC 2.3.1.16, 2.3.1.9
   CoA + 3-Oxostearoyl-CoA → H+ + Acetyl-CoA + Palmitoyl-CoA  (cytosol)
   Genes: KQ958188_1_35 or KQ958188_1_36

57. Palmitoyl-CoA:oxygen 2-oxidoreductase, EC 1.3.8.7
   H+ + FAD + Palmitoyl-CoA → FADH2 + (2E)-Hexadecenoyl-CoA  (cytosol)
   Genes: KQ958147_1_32 or KQ958153_1_54 or KQ958179_1_44 or KQ958192_1_5 or KQ958207_1_70 or KQ958209_1_24 or KQ958210_1_46

58. 3-Hydroxy-2-methylpropanoate:NAD+ oxidoreductase, EC 1.1.1.35
   NAD + (2R)-3-hydroxy-2-methylpropanoate ⇌ H+ + NADH + (2S)-2-methyl-3-oxopropanoate  (cytosol)
   Genes: KQ958153_1_22

Genes: KQ958188_1_35, KQ958188_1_36, KQ958147_1_32, KQ958153_1_54, KQ958179_1_44, KQ958192_1_5, KQ958207_1_70, KQ958209_1_24, KQ958210_1_46, KQ958153_1_22, KQ958153_1_23